Bile acid synthesis in Homo sapiens
Subsystem of Context-specific HBEC model from Recon3D via FASTCORE (MSBIDynamics/HMPV-Host-VBOF), a genome-scale metabolic model of Homo sapiens. It holds 38 reactions and 35 genes.

- H+ + NADPH + 7Alpha,12Alpha-Dihydroxycholest-4-En-3-One => NADP+ + 7Alpha,12Alpha-Dihydroxy-5Beta-Cholestan-3-One in the cytoplasm. Aldo-Keto Reductase Family 1, Member D1 (Delta 4-3-Ketosteroid-5-Beta-Reductase) (EC 1.3.99.6), encoded by AKR1D1.
- H+ + NADH + 7Alpha,12Alpha-Dihydroxy-5Beta-Cholestan-3-One => NAD+ + 5Beta-Cholestane-3Alpha,7Alpha,12Alpha-Triol in the cytoplasm. Aldo-Keto Reductase Family 1, Member C4 (Chlordecone Reductase (EC 1.1.1.50), encoded by AKR1C4.
- CoA + ATP + 3Alpha,7Alpha-Dihydroxy-5Beta-Cholestanate => 3Alpha,7Alpha-Dihydroxy-5Beta-Cholestanoyl Coenzyme A + AMP + Diphosphate in the peroxisome. Very-Long-Chain-Fatty-Acid Coenzyme A Ligase (EC 6.2.1.7), encoded by SLC27A2 or SLC27A5. PMID 10479480.
- 0.5 Oxygen + 3Alpha,7Alpha-Dihydroxy-5Beta-Cholestanoyl Coenzyme A => 3Alpha,7Alpha-Dihydroxy-5Beta-Cholest-24-Enoyl Coenzyme A + H2O in the peroxisome. Alpha-Methylacyl Coenzyme A Racemase (Reductase) (EC 5.1.99.4), encoded by AMACR or AMACR.
- 8 CoA + 7 3Alpha,7Alpha-Dihydroxy-5Beta-Cholest-24-Enoyl Coenzyme A + 2 H2O + 3 CO2 => 7 Chenodeoxyglycocholoyl Coenzyme A + 8 Propanoyl Coenzyme A in the peroxisome. Peroxisomal Thiolase 2 (EC 2.7.7.4), encoded by SCP2. PMID 1703300. SCP has two transcripts, second isoform specific to peroxisomes, first is specific for cyt and mit need to double check stoichiometry - reaction cofactors (additional coa + release of prop coa) from BM (Roche) Biochemical Pathways version 2 analog added as per KEGG NJ
- Glycine + Chenodeoxyglycocholoyl Coenzyme A => CoA + Glycochenodeoxycholate in the peroxisome. Bile Acid Coenzyme A: Amino Acid N-Acyltransferase (EC 2.3.1.65), encoded by BAAT. third version analog added as per KEGG NJ
- 4 H+ + Chenodeoxycholoyl Coenzyme A + Propanoyl Coenzyme A => CoA + H2O + 3Alpha,7Alpha-Dihydroxy-5Beta-Cholestanoyl Coenzyme A in the peroxisome. Propanoyl Coenzyme A:Acetyl Coenzyme A C-Acyltransferase Bile Acid Biosynthesis (EC 2.3.1.16), encoded by (ACAA2 and HADHB) or (HADHB and ACAA1). PMID 1121274, 12543708, 3746130, 6378901.
- CoA + Oxygen + 3Alpha,7Alpha-Dihydroxy-5Beta-Cholestanoyl Coenzyme A => H2O + Chenodeoxycholoyl Coenzyme A + Propanoyl Coenzyme A in the peroxisome. Propionyl Coenzyme A C2-Trimethyltridecanoyltransferase (EC 2.3.1.154), encoded by SCP2. PMID 10706581.
- 3Alpha,7Alpha-Dihydroxy-5Beta-Cholest-24-Enoyl Coenzyme A + H2O => 3Alpha,7Alpha,24-Trihydroxy-5Beta-Cholestanoyl Coenzyme A in the peroxisome. 3Alpha, 7Alpha, 12Alpha-Trihydroxy-5Beta-Cholest-24-Enoyl Coenzyme A Hydratase (EC 4.2.1.107), encoded by HSD17B4. PMID 8902629.
- 2 H+ + Oxygen + 3Alpha,7Alpha,24-Trihydroxy-5Beta-Cholestanoyl Coenzyme A + 2 NADPH => 3Alpha,7Alpha-Dihydroxy-5Beta-Cholest-24-Enoyl Coenzyme A + 3 H2O + 2 NADP+ in the peroxisome. Hydroxysteroid (17-Beta) Dehydrogenase 4, encoded by HSD17B4.
- NAD+ + 3Alpha,7Alpha,24-Trihydroxy-5Beta-Cholestanoyl Coenzyme A => H+ + NADH + 3Alpha,7Alpha-Dihydroxy-24-Oxo-5Beta-Cholestanoyl Coenzyme A in the peroxisome. 3Alpha, 7Alpha, 12Alpha-Trihydroxy-5Beta-Cholest-24-Enoyl Coenzyme A Hydratase (EC 4.2.1.107), encoded by HSD17B4. PMID 8902629.
- CoA + 3Alpha,7Alpha-Dihydroxy-24-Oxo-5Beta-Cholestanoyl Coenzyme A => Chenodeoxycholoyl Coenzyme A + Propanoyl Coenzyme A in the peroxisome. Propanoyl Coenzyme A C-Acyltransferase (EC 2.3.1.176, 2.3.1.154), encoded by ACAA1 or SCP2 or MYO5B. PMID 1703300, 10706581.
- CoA + ATP + 3Alpha,7Alpha,12Alpha-Trihydroxy-5Beta-Cholestanoate => (25R)-3Alpha,7Alpha,12Alpha-Trihydroxy-5Beta-Cholestan-26-Oyl Coenzyme A + AMP + Diphosphate in the peroxisome. Very-Long-Chain-Fatty-Acid Coenzyme A Ligase (EC 6.2.1.7), encoded by SLC27A2.
- Oxygen + (25R)-3Alpha,7Alpha,12Alpha-Trihydroxy-5Beta-Cholestan-26-Oyl Coenzyme A => Hydrogen Peroxide + 3Alpha,7Alpha,12Alpha-Trihydroxy-5Beta-Cholest-24-Enoyl Coenzyme A in the peroxisome. Acyl-Coenzyme A Dehydrogenase Family, Member 9 Bile Acid Biosynthesis (EC 1.3.3.6), encoded by ACAD9. PMID 11356170, 8943006.
- H+ + Oxygen + 3Alpha,7Alpha,12Alpha-Trihydroxy-5Beta-Cholest-24-Enoyl Coenzyme A + NADPH => H2O + NADP+ + 3A,7A,12A-Trihydroxy-5B-24-Oxocholestanoyl Coenzyme A in the peroxisome. Hydroxysteroid (17-Beta) Dehydrogenase 4 (EC 3.10.1.1), encoded by HSD17B4.
- CoA + 3A,7A,12A-Trihydroxy-5B-24-Oxocholestanoyl Coenzyme A => Choloyl Coenzyme A + Propanoyl Coenzyme A in the peroxisome. Peroxisomal Thiolase 2 (EC 2.3.1.176), encoded by SCP2. SCP has two transcripts, second isoform specific to peroxisomes, first is specific for cyt and mit need to double check stoichiometry - reaction cofactors (additional coa + release of prop coa) from BM (Roche) Biochemical Pathways NJ
- H2O + 3Alpha,7Alpha,12Alpha-Trihydroxy-5Beta-Cholest-24-Enoyl Coenzyme A => (24R,25R)-3Alpha,7Alpha,12Alpha,24-Tetrahydroxy-5Beta-Cholestan-26-Oyl Coenzyme A in the peroxisome. (24R, 25R)-3Alpha, 7Alpha, 12Alpha, 24-Tetrahydroxy-5Beta-Cholestanoyl- Coenzyme A Hydro-Lyase Bile Acid Biosynthesis (EC 4.2.1.107), encoded by HSD17B4. PMID 11330072.
- NAD+ + (24R,25R)-3Alpha,7Alpha,12Alpha,24-Tetrahydroxy-5Beta-Cholestan-26-Oyl Coenzyme A => H+ + NADH + 3A,7A,12A-Trihydroxy-5B-24-Oxocholestanoyl Coenzyme A in the peroxisome. Hydroxysteroid (17-Beta) Dehydrogenase 4 Bile Acid Biosynthesis (EC 1.1.1.35), encoded by HSD17B4. PMID 11330072.
- Ammonium + ATP + Xanthylic Acid => 2 H+ + AMP + Diphosphate + Guanosine-5'-Monophosphate in the cytoplasm. Xanthosine-5-Phosphate:Ammonia Ligase (AMP-Forming) (EC 6.3.4.1), encoded by GMPS. PMID 6260205, 6698284, 7559506, 7706277, 8089153.
- NAD+ + 5Beta-Cholestane-3Alpha,7Alpha,26-Triol <=> H+ + NADH + 3Alpha,7Alpha-Dihydroxy-5Beta-Cholestan-26-Al in the cytoplasm. Alcohol Dehydrogenase Bile Acid Biosynthesis (EC 1.1.1.1), encoded by (ADH1A and ADH1B and ADH1C) or ADH6 or ADH7 or ADH5 or ADH4. PMID 5487878, 6338006, 6379302.
- H2O + NAD+ + 3Alpha,7Alpha-Dihydroxy-5Beta-Cholestan-26-Al <=> 2 H+ + NADH + 3Alpha,7Alpha-Dihydroxy-5Beta-Cholestanate in the cytoplasm. 3Alpha, 7Alpha-Dihydroxy-5Beta-Cholestan-26-Al:NAD+ Oxidoreductase Bile Acid Biosynthesis (EC 1.2.1.3), encoded by ALDH3A2 or ALDH2 or ALDH1B1 or ALDH9A1 or ALDH7A1. PMID 11182138, 8155713, 9538213.
- ATP + CoA + 3Alpha,7Alpha-Dihydroxy-5Beta-Cholestanate => AMP + Diphosphate + 3Alpha,7Alpha-Dihydroxy-5Beta-Cholestanoyl Coenzyme A in the cytoplasm. Activation of Bile Acid, 3A, 7A-Dihydroxycoprostanic Acid, no gene assigned. PMID 7818501. Bile acid conjugates are formed by the reaction of bile acid- CoA thioesters with glycine or taurine in a reaction catalysed by a cytoplasmic N-acyltransferase, a well-characterized enzyme specific for bile acids [6,7]. The formation of the bile acid-CoA thioesters is the rate-limiting step in conjugation [8] and occurs in an ATP/Mg2+-dependent reaction.
- Oxygen + H+ + NADPH + 5Beta-Cholestane-3Alpha,7Alpha,12Alpha-Triol => H2O + NADP+ + 5Beta-Cholestane-3Alpha,7Alpha,12Alpha,25-Tetrol in the endoplasmic_reticulum. Quinine 3-Monooxygenase (EC 1.14.13.67), encoded by CYP3A4. PMID 10706592, 11454857, 9931427.
- Oxygen + H+ + NADPH + 5Beta-Cholestane-3Alpha,7Alpha,12Alpha,25-Tetrol => H2O + NADP+ + 5Beta-Cholestane-3Alpha,7Alpha,12Alpha,24S,25-Pentol in the endoplasmic_reticulum. RE1808 (EC 1.14.13.67), no gene assigned. PMID 11454857.
- NADP+ + 5Beta-Cholestane-3Alpha,7Alpha,12Alpha,24S,25-Pentol <=> H+ + NADPH + 3Alpha,7Alpha,12Alpha,25-Tetrahydroxy-5Beta-Cholestane-24-One in the endoplasmic_reticulum. RE2633 (EC 1.11.1.7), encoded by CYP3A4. PMID 10706592, 9931427.
- Oxygen + H+ + NADPH + Chenodeoxycholate => 2 H2O + NADP+ + 7-Ketolithocholate in the cytoplasm. Formation of 7-Ketolithocholate, no gene assigned. PMID 11344576, 6631218. Although cholic acid, chenodeoxycholic acid, and deoxycholic acid are the predominent bile acids in human bile (1), small amounts of other bile acids including ursodeoxycholic acid are frequently detected (2). This bile acid is the 7-beta-epimer of chenodeoxycholic acid (Fig. 1) and under normal conditions represents less than 1% of the total biliary bile acids. This report describes the changes in biliary bile acid composition in seven individuals treated with chenodeoxycholic acid for 4 months. Increased amounts of a new bile acid were detected. This bile acid was identified as ursodeoxychol
- CoA + 3A,7A,12A-Trihydroxy-5B-24-Oxocholestanoyl Coenzyme A => Propanoyl Coenzyme A + Choloyl Coenzyme A in the mitochondrion. Propanoyl Coenzyme A C-Acyltransferase (EC 2.3.1.176, 2.3.1.16), encoded by ACAA1 or SCP2 or MYO5B. PMID 1121274, 11356164, 6378901.
- H2O + Choloyl Coenzyme A <=> H+ + CoA + Cholate in the mitochondrion. Palmitoyl Coenzyme A Hydrolase (EC 3.1.2.2), encoded by ACOT2 or ACOT7. PMID 10817395, 10944470, 11454857, 11673457. IT - fixed proton
- H2O + Propanoyl Coenzyme A => H+ + CoA + Propionate in the mitochondrion. Palmitoyl Coenzyme A Hydrolase (EC 3.1.2.2), encoded by ACOT2 or ACOT7. PMID 11013297. IT - fixed proton
- (25R)-3Alpha,7Alpha,12Alpha-Trihydroxy-5Beta-Cholestan-26-Oyl Coenzyme A => (25S)-3Alpha,7Alpha,12Alpha-Trihydroxy-5Beta-Cholestan-26-Oyl Coenzyme A in the mitochondrion. Alpha-Methylacyl Coenzyme A Racemase (EC 5.1.99.4), encoded by AMACR. PMID 11864182, 11060344, 10709654, 11060344, 11060344.
- Oxygen + (25S)-3Alpha,7Alpha,12Alpha-Trihydroxy-5Beta-Cholestan-26-Oyl Coenzyme A => Hydrogen Peroxide + 3Alpha,7Alpha,12Alpha-Trihydroxy-5Beta-Cholest-24-Enoyl Coenzyme A in the mitochondrion. Acyl Coenzyme A Oxidase (EC 1.3.3.6, 1.17.99.-), encoded by ACOX3 or ACOX1. PMID 10709654.
- H2O + NADP+ + 3Alpha,7Alpha,12Alpha-Trihydroxy-5Beta-Cholestan-27-Al <=> 2 H+ + NADPH + 3Alpha,7Alpha,12Alpha-Trihydroxy-5Beta-Cholestanoate in the cytoplasm. RE2626, no gene assigned. PMID 9210654, 9660774.
- 2 H+ + NADH + 3Alpha,7Alpha,12Alpha-Trihydroxy-5Beta-Cholestanoate <=> H2O + NAD+ + 3Alpha,7Alpha,12Alpha-Trihydroxy-5Beta-Cholestan-27-Al in the cytoplasm. Aldehyde Dehydrogenase (NAD+) (EC 1.2.1.3), encoded by ALDH9A1 or ALDH3A1. PMID 1591235.
- ATP + CoA + 3Alpha,7Alpha,12Alpha-Trihydroxy-5Beta-Cholestanoate => AMP + Diphosphate + (25R)-3Alpha,7Alpha,12Alpha-Trihydroxy-5Beta-Cholestan-26-Oyl Coenzyme A in the cytoplasm. Cholate Coenzyme A Ligase (EC 6.2.1.7), encoded by SLC27A5 or SLC27A2. PMID 10479480, 10749848, 11980911.
- H2O + NADP+ + 3Alpha,7Alpha,12Alpha-Trihydroxy-5Beta-Cholestan-27-Al <=> 2 H+ + NADPH + 3Alpha,7Alpha,12Alpha-Trihydroxy-5Beta-Cholestanoate in the mitochondrion. RE2626M, encoded by CYP27A1. PMID 9210654, 9660774.
- 2 H+ + NADH + 3Alpha,7Alpha,12Alpha-Trihydroxy-5Beta-Cholestanoate => H2O + NAD+ + 3Alpha,7Alpha,12Alpha-Trihydroxy-5Beta-Cholestan-27-Al in the mitochondrion. Aldehyde Dehydrogenase (NAD+) (EC 1.2.1.3), encoded by ALDH2 or ALDH1B1 or ALDH7A1. PMID 1591235.
- 3'-Phosphoadenylyl Sulfate + Glycolithocholate => H+ + Adenosine 3,5-Bismonophosphate + Sulfoglycolithocholate in the cytoplasm. Formation of Sulfoglycolithocholate, encoded by SULT2A1. PMID 19131563, 16949895.
- H2O + Sulfoglycolithocholate => H+ + Sulfate + Glycolithocholate in the cytoplasm. Steryl-Sulfatase (EC 3.1.6.2), encoded by STS. PMID 1606923, 10049998.

Genes: AKR1C4, AKR1D1, AMACR, BAAT, HSD17B4, SCP2, SLC27A2, SLC27A5, GMPS, ALDH3A2, ALDH2, ALDH1B1, ALDH9A1, ALDH7A1, ACAA2, HADHB, ACAA1, ACAD9, ADH1A, ADH1B, ADH1C, ADH6, ADH7, ADH5, ADH4, CYP3A4, ACOT2, ACOT7, CYP27A1, ALDH3A1, SULT2A1, ACOX3, ACOX1, MYO5B, STS